Reactions with no subsystem in Streptococcus oralis (strain Uo5) (part 2 of 4)
Subsystem of Path2Models BMID000000140994, a genome-scale metabolic model of Streptococcus oralis (strain Uo5). It holds 555 reactions and 234 genes.

143. acetyl-CoA:acetoin O-acetyltransferase (MNXR9077_i), EC 2.3.1.190
   H(+) + NADH(2-) + acetyl-CoA(4-) + acetaldehyde <=> CoA + acetoin + NAD(+)  (intracellular)
   Genes: MetaCyc_GH8G_987_MONOMER or MetaCyc_GH8G_988_MONOMER

144. 3-Methylbutanol:NAD(P) oxidoreductase (MNXR16261_i), EC 1.1.1.1, 1.1.1.265
   H(+) + NADH(2-) + 3-methylbutanal <=> isoamylol + NAD(+)  (intracellular)
   Genes: MetaCyc_GH8G_1098_MONOMER or MetaCyc_GH8G_1794_MONOMER or MetaCyc_GH8G_187_MONOMER

145. RXN66-478
   phytol + NAD(+) <=> phytenal: C20H38O + NADH(2-) + H(+)  (intracellular)
   Genes: MetaCyc_GH8G_1098_MONOMER or MetaCyc_GH8G_1794_MONOMER

146. MNXR22918_i, EC 1.8.1.4
   H(+) + NADH(2-) + an [apo BCAA dehydrogenase E2 protein] N6-lipoyl-L-lysine <=> an [apo BCAA dehydrogenase E2 protein] N6-dihydrolipoyl-L-lysine + NAD(+)  (intracellular)

147. MNXR62331_i, EC 1.2.1.27
   H(+) + NADH(2-) + bicarbonate + propanoyl-CoA <=> CoA + H2O + NAD(+) + (S)-methylmalonate semialdehyde  (intracellular)
   Genes: MetaCyc_GH8G_960_MONOMER

148. RXN-14056
   (R)-methylmalonate-semialdehyde <=> (S)-methylmalonate semialdehyde  (intracellular)

149. Secondary_alcohol:NAD+ oxidoreductase (MNXR8926_i), EC 1.1.1.1, 1.1.1.-
   H(+) + NADH(2-) + ketone <=> a secondary alcohol + NAD(+)  (intracellular)
   Genes: MetaCyc_GH8G_1098_MONOMER or MetaCyc_GH8G_1794_MONOMER or MetaCyc_GH8G_187_MONOMER

150. MNXR22914_i, EC 1.1.1.1
   H(+) + NADH(2-) + 3-methylthiopropanal <=> 3-methylthiopropanol + NAD(+)  (intracellular)
   Genes: MetaCyc_GH8G_1098_MONOMER or MetaCyc_GH8G_1794_MONOMER or MetaCyc_GH8G_187_MONOMER

151. MNXR21100_i, EC 1.1.1.1
   H(+) + NADH(2-) + 3-methoxy-4-hydroxyphenylglycolaldehyde <=> 3-methoxy-4-hydroxyphenylglycol + NAD(+)  (intracellular)
   Genes: MetaCyc_GH8G_1098_MONOMER or MetaCyc_GH8G_1794_MONOMER or MetaCyc_GH8G_187_MONOMER

152. MNXR61938_i, EC 6.5.1.2
   DNA + NAD(+) + (deoxynucleotides)(m) <=> AMP + beta-nicotinamide D-ribonucleotide + (deoxynucleotides)(m)  (intracellular)
   Genes: MetaCyc_GH8G_958_MONOMER

153. MNXR61443_i, EC 1.1.1.178
   H(+) + NADH(2-) + 2-methylacetoacetyl-CoA(4-) <=> 2-methyl-3-hydroxybutyryl-CoA + NAD(+)  (intracellular)
   Genes: MetaCyc_GH8G_1603_MONOMER

154. MNXR64201_i, EC 4.2.1.17
   H2O + 2-methylbut-2-enoyl-CoA <=> 2-methyl-3-hydroxybutyryl-CoA  (intracellular)
   Genes: MetaCyc_GH8G_1609_MONOMER

155. MNXR22345_i, EC 1.1.1.35
   H(+) + NADH(2-) + 3-[(3aS,4S,5R,7aS)-5-hydroxy-7a-methyl-1-oxo-octahydro-1H-inden-4-yl]-3-oxopropanoyl-CoA <=> NAD(+) + 3-[(3aS,4S,5R,7aS)-5-hydroxy-7a-methyl-1-oxo-octahydro-1H-inden-4-yl]-3-hydroxypropanoyl-CoA  (intracellular)

156. MNXR22344_i, EC 4.2.1.-
   H2O + (2E)-3-[(3aS,4S,5R,7aS)-5-hydroxy-7a-methyl-1-oxo-octahydro-1H-inden-4-yl]prop-2-enoyl-CoA <=> 3-[(3aS,4S,5R,7aS)-5-hydroxy-7a-methyl-1-oxo-octahydro-1H-inden-4-yl]-3-hydroxypropanoyl-CoA  (intracellular)

157. MNXR62675_i, EC 1.2.1.-
   H(+) + NADH(2-) + propanoyl-CoA <=> CoA + NAD(+) + propanal  (intracellular)
   Genes: MetaCyc_GH8G_187_MONOMER

158. RXN-13872
   NAD(+) <=> cyclic ADP-ribose: C15H20N5O13P2 + nicotinamide  (intracellular)

159. RXN-13873
   cyclic ADP-ribose: C15H20N5O13P2 + H2O <=> ADP-D-ribose + H(+)  (intracellular)

160. MNXR62693_i, EC 1.2.1.-
   4 H(+) + NADH(2-) + 3-oxocholest-4-en-26-oate <=> 3-oxocholest-4-en-26-al + H2O + NAD(+)  (intracellular)

161. MNXR62694_i, EC 1.1.1.-
   H(+) + NADH(2-) + dioxygen + 3-oxocholest-4-en-26-ol <=> 3-oxocholest-4-en-26-al + 2 H2O + NAD(+)  (intracellular)

162. MNXR22324_i, EC 1.1.1.35
   H(+) + NADH(2-) + 3,22-dioxochol-4-en-24-oyl-CoA <=> NAD(+) + 22-hydroxy-3-oxochol-4-en-24-oyl-CoA  (intracellular)

163. MNXR22323_i, EC 4.2.1.-
   3-oxochol-4,22-dien-24-oyl-CoA + H2O <=> 22-hydroxy-3-oxochol-4-en-24-oyl-CoA  (intracellular)

164. MNXR22320_i, EC 1.1.1.35
   H(+) + NADH(2-) + 3,24-dioxocholest-4-en-26-oyl-CoA <=> NAD(+) + 24-hydroxy-3-oxocholest-4-en-26-oyl-CoA  (intracellular)

165. MNXR22319_i, EC 4.2.1.-
   H2O + 3-oxocholest-4,24-dien-26-oyl-CoA <=> 24-hydroxy-3-oxocholest-4-en-26-oyl-CoA  (intracellular)

166. MNXR22364_i, EC 1.2.1.-
   2 H(+) + NADH(2-) + 3-oxo-24-ethyl-cholest-4-en-26-oate <=> 3-oxo-24-ethyl-26-al-cholest-4-ene + H2O + NAD(+)  (intracellular)

167. MNXR22365_i, EC 1.1.1.-
   H(+) + NADH(2-) + 3-oxo-24-ethyl-26-al-cholest-4-ene <=> 3-oxo-24-ethyl-26-hydroxy-cholest-4-ene + NAD(+)  (intracellular)

168. MNXR22366_i, EC 1.14.13.-
   H(+) + NADH(2-) + 3-oxo-24-ethyl-cholest-4-ene + dioxygen <=> 3-oxo-24-ethyl-26-hydroxy-cholest-4-ene + H2O + NAD(+)  (intracellular)

169. fluoroacetaldehyde:NAD+ oxidoreductase (MNXR8037_i), EC 1.2.1.69
   H2O + fluoroacetaldehyde + NAD(+) <=> 2 H(+) + NADH(2-) + fluoroacetate  (intracellular)

170. MNXR22349_i
   NADH(2-) + H2O <=> (6R)-6beta-hydroxy-1,4,5,6-tetrahydronicotinamide adenine dinucleotide  (intracellular)

171. MNXR22348_i
   NADH(2-) + H2O <=> (6S)-6beta-hydroxy-1,4,5,6-tetrahydronicotinamide adenine dinucleotide  (intracellular)

172. MNXR23953_i, EC 1.3.1.9
   H(+) + NADH(2-) + a trans tetradec-2-enoyl-[acp] <=> a myristoyl-[acp] + NAD(+)  (intracellular)
   Genes: MetaCyc_GH8G_1605_MONOMER

173. MNXR63797_i, EC 2.3.1.41
   H(+) + a myristoyl-[acp] + malonyl-CoA <=> CoA + CO(2) + a 3-oxo-palmitoyl-[acp]  (intracellular)
   Genes: MetaCyc_GH8G_1602_MONOMER or MetaCyc_GH8G_1607_MONOMER

174. MNXR37885_i, EC 2.3.1.41
   CO(2) + a 3-oxo-palmitoyl-[acp] + holo-[acyl-carrier protein] <=> a myristoyl-[acp] + a malonyl-[acp]  (intracellular)
   Genes: MetaCyc_GH8G_1602_MONOMER or MetaCyc_GH8G_1607_MONOMER

175. MNXR37315_i, EC 2.3.1.41
   a 3-oxo-cis-Δ7-tetradecenoyl-[acp] + CO(2) + holo-[acyl-carrier protein] <=> a cis-Δ5-dodecenoyl-[acp] + a malonyl-[acp]  (intracellular)
   Genes: MetaCyc_GH8G_1602_MONOMER or MetaCyc_GH8G_1607_MONOMER

176. MNXR24132_i, EC 1.3.1.10
   H(+) + a trans-Δ3-cis-Δ5-dodecenoyl-[acp] + NADPH <=> a cis-Δ5-dodecenoyl-[acp] + NADP(+)  (intracellular)

177. MNXR9994_i, EC 1.1.1.201
   H(+) + 3alpha,12alpha-dihydroxy-7-oxo-5beta-cholanate + NADPH <=> 7-epicholate + NADP(+)  (intracellular)

178. 12beta-hydroxysteroid:NADP+ 12-oxidoreductase (MNXR6898_i), EC 1.1.1.238
   H(+) + 3alpha,7alpha-dihydroxy-12-oxo-5beta-cholanate + NADPH <=> 3alpha,7alpha,12beta-trihydroxy-5beta-cholanate + NADP(+)  (intracellular)

179. 3alpha,7alpha,12alpha-trihydroxy-5beta-cholanate:NADP+ 12-oxidoreductase (MNXR7088_i), EC 1.1.1.176
   H(+) + 3alpha,7alpha-dihydroxy-12-oxo-5beta-cholanate + NADPH <=> cholate + NADP(+)  (intracellular)

180. MNXR21502_i, EC 1.1.1.-
   H(+) + NADH(2-) + 3-dehydrocholate <=> cholate + NAD(+)  (intracellular)

181. 3alpha,7alpha,12alpha-Trihydroxy-5beta-cholanate:NAD+ 7-oxidoreductase (MNXR6858_i), EC 1.1.1.159
   H(+) + NADH(2-) + 3alpha,12alpha-dihydroxy-7-oxo-5beta-cholanate <=> cholate + NAD(+)  (intracellular)
   Genes: MetaCyc_GH8G_1603_MONOMER

182. MNXR23934_i, EC 1.3.1.9
   H(+) + NADH(2-) + a trans-octadec-2-enoyl-[acp] <=> a stearoyl-[acp] + NAD(+)  (intracellular)
   Genes: MetaCyc_GH8G_1605_MONOMER

183. MNXR20330_i, EC 1.3.1.9
   H(+) + NADH(2-) + a trans-2-enoyl-[acyl-carrier protein] <=> a 2,3,4-saturated fatty acyl-[acp] + NAD(+)  (intracellular)
   Genes: MetaCyc_GH8G_1605_MONOMER

184. MNXR23949_i, EC 1.3.1.9
   H(+) + NADH(2-) + a trans hex-2-enoyl-[acp] <=> a hexanoyl-[acp] + NAD(+)  (intracellular)

185. MNXR63793_i, EC 2.3.1.41
   H(+) + a hexanoyl-[acp] + malonyl-CoA <=> CoA + CO(2) + a 3-oxo-octanoyl-[acp]  (intracellular)
   Genes: MetaCyc_GH8G_1602_MONOMER or MetaCyc_GH8G_1607_MONOMER

186. MNXR37881_i, EC 2.3.1.41
   CO(2) + a 3-oxo-octanoyl-[acp] + holo-[acyl-carrier protein] <=> a malonyl-[acp] + a hexanoyl-[acp]  (intracellular)

187. MNXR64009_i, EC 2.3.1.41
   a cis-delta17-C36:1-[acp] + a malonyl-[acp] <=> a cis-delta19-3-oxo-C38:1-[acp] + CO(2) + holo-[acyl-carrier protein]  (intracellular)
   Genes: MetaCyc_GH8G_1602_MONOMER or MetaCyc_GH8G_1607_MONOMER

188. MNXR64020_i, EC 2.3.1.41
   a cis-delta11-3-oxo-C30:1-[acp] + CO(2) + holo-[acyl-carrier protein] <=> a cis-delta9-C28:1-[acp] + a malonyl-[acp]  (intracellular)
   Genes: MetaCyc_GH8G_1602_MONOMER or MetaCyc_GH8G_1607_MONOMER

189. MNXR64045_i, EC 2.3.1.41
   a cis-delta5-C24:1-[acp] + a malonyl-[acp] <=> a cis-delta7-3-oxo-C26:1-[acp] + CO(2) + holo-[acyl-carrier protein]  (intracellular)
   Genes: MetaCyc_GH8G_1602_MONOMER or MetaCyc_GH8G_1607_MONOMER

190. MNXR64034_i, EC 2.3.1.41
   a cis-delta11-C30:1-[acp] + a malonyl-[acp] <=> a cis-delta13-3-oxo-C32:1-[acp] + CO(2) + holo-[acyl-carrier protein]  (intracellular)
   Genes: MetaCyc_GH8G_1602_MONOMER or MetaCyc_GH8G_1607_MONOMER

191. MNXR64047_i, EC 2.3.1.41
   a cis-delta13-C32:1-[acp] + a malonyl-[acp] <=> a cis-delta15-3-oxo-C34:1-[acp] + CO(2) + holo-[acyl-carrier protein]  (intracellular)
   Genes: MetaCyc_GH8G_1602_MONOMER or MetaCyc_GH8G_1607_MONOMER

192. MNXR64038_i, EC 2.3.1.41
   a cis-docos-3-enoyl-[acp] + a malonyl-[acp] <=> a cis-delta5-3-oxo-C24:1-[acp] + CO(2) + holo-[acyl-carrier protein]  (intracellular)
   Genes: MetaCyc_GH8G_1602_MONOMER or MetaCyc_GH8G_1607_MONOMER

193. MNXR37884_i, EC 2.3.1.41
   CO(2) + a 3-oxo-myristoyl-[acp] + holo-[acyl-carrier protein] <=> a dodecanoyl-[acp] + a malonyl-[acp]  (intracellular)

194. MNXR24531_i, EC 2.3.1.41
   CoA + CO(2) + a 3-oxo-behenoyl-[acp] <=> icosanoyl-CoA(4-) + a malonyl-[acp]  (intracellular)
   Genes: MetaCyc_GH8G_1789_MONOMER or MetaCyc_GH8G_1602_MONOMER or MetaCyc_GH8G_1607_MONOMER

195. MNXR37882_i, EC 2.3.1.41
   CO(2) + a 3-oxo-decanoyl-[acp] + holo-[acyl-carrier protein] <=> an octanoyl-[acp] + a malonyl-[acp]  (intracellular)

196. MNXR63794_i, EC 2.3.1.41
   H(+) + an octanoyl-[acp] + malonyl-CoA <=> CoA + CO(2) + a 3-oxo-decanoyl-[acp]  (intracellular)
   Genes: MetaCyc_GH8G_1602_MONOMER or MetaCyc_GH8G_1607_MONOMER

197. MNXR62640_i, EC 2.5.1.3
   2 H(+) + 2-Methyl-4-amino-5-hydroxymethylpyrimidine diphosphate + 2-(2-carboxy-4-methylthiazol-5-yl)ethyl phosphate <=> diphosphate(3-) + CO(2) + thiamine(1+) monophosphate(2-)  (intracellular)
   Genes: MetaCyc_GH8G_1402_MONOMER

198. MNXR63289_i
   H(+) + 2-acetyllactate + an oxidized electron acceptor <=> CO(2) + butane-2,3-dione + AH2  (intracellular)

199. MNXR62673_i, EC 1.3.99.-
   3-oxochol-4-en-24-oyl-CoA + an oxidized electron acceptor <=> 3-oxochol-4,22-dien-24-oyl-CoA + AH2  (intracellular)

200. MNXR62671_i, EC 1.3.99.-
   AH2 + 3-oxocholest-4,24-dien-26-oyl-CoA <=> 3-oxocholest-4-en-26-oyl-CoA + an oxidized electron acceptor  (intracellular)

201. MNXR62670_i, EC 6.2.1.3
   2 H(+) + 3-oxocholest-4-en-26-oate + CoA + ATP <=> diphosphate(3-) + AMP + 3-oxocholest-4-en-26-oyl-CoA  (intracellular)

202. MNXR22341_i, EC 6.2.1.3
   diphosphate(3-) + AMP + 3-[(3aS,4S,7aS)-7a-methyl-1,5-dioxo-octahydro-1H-inden-4-yl]propanoyl-CoA <=> CoA + ATP + 9,17-dioxo-1,2,3,4,10,19-hexanorandrostan-5-oate  (intracellular)

203. Deoxynucleoside triphosphate:DNA deoxynucleotidyltransferase (MNXR59141_i), EC 2.7.7.31, 2.7.7.49, 2.7.7.7
   2'-deoxyribonucleoside triphosphate + DNA <=> diphosphate(3-) + DNA  (intracellular)
   Genes: MetaCyc_GH8G_2_MONOMER or MetaCyc_GH8G_780_MONOMER or MetaCyc_GH8G_1670_MONOMER or MetaCyc_GH8G_209_MONOMER or MetaCyc_GH8G_833_MONOMER or MetaCyc_GH8G_1102_MONOMER or MetaCyc_GH8G_1150_MONOMER or MetaCyc_GH8G_1225_MONOMER or MetaCyc_GH8G_1940_MONOMER

204. MNXR37948_i, EC 3.1.11.-
   DNA <=> a nucleoside monophosphate  (intracellular)
   Genes: MetaCyc_GH8G_1670_MONOMER

205. MNXR61655_i, EC 3.1.26.4
   H2O + a RNA-DNA hybrid <=> DNA + a nucleoside monophosphate  (intracellular)
   Genes: MetaCyc_GH8G_1002_MONOMER

206. RXN0-7023
   RNase R degradation substrate RNA: + H2O <=> a nucleoside monophosphate + a diribonucleotide:  (intracellular)
   Genes: MetaCyc_GH8G_1174_MONOMER

207. MNXR61637_i, EC 3.1.11.6
   H2O + single-stranded DNA <=> a single-stranded oligodeoxyribonucleotide + a nucleoside monophosphate  (intracellular)
   Genes: MetaCyc_GH8G_856_MONOMER or MetaCyc_GH8G_857_MONOMER

208. MNXR36846_i, EC 3.1.11.2
   DNA <=> DNA + a nucleoside monophosphate  (intracellular)
   Genes: MetaCyc_GH8G_463_MONOMER

209. MNXR38001_i, EC 3.1.13.5
   a tRNA precursor with a 5' extension and a short 3' extension <=> a tRNA precursor with a 5' extension + a nucleoside monophosphate  (intracellular)

210. MNXR24308_i, EC 3.1.26.5
   a tRNA precursor with a 5' extension <=> a single-stranded RNA + an uncharged tRNA  (intracellular)
   Genes: MetaCyc_GH8G_179_MONOMER

211. MNXR19665_i, EC 3.1.26.5
   a tRNA precursor with a 5' extension and a short 3' extension <=> a single-stranded RNA + a tRNA precursor with a short 3' extension  (intracellular)
   Genes: MetaCyc_GH8G_179_MONOMER

212. MNXR19663_i, EC 3.1.26.3
   RNase III mRNA processing substrate <=> RNase III processing product mRNA + 2 a single-stranded RNA  (intracellular)
   Genes: MetaCyc_GH8G_880_MONOMER

213. MNXR38002_i, EC 3.1.13.5
   a tRNA precursor with a short 3' extension <=> an uncharged tRNA + a nucleoside monophosphate  (intracellular)

214. MNXR38000_i, EC 2.7.7.56
   ribonucleoside diphosphate + an uncharged tRNA <=> a tRNA precursor with a short 3' extension + phosphate  (intracellular)

215. MNXR37944_i, EC 3.1.13.1
   a tRNA precursor with a 5' extension and a long 3' trailer <=> a tRNA precursor with a 5' extension + a nucleoside monophosphate  (intracellular)
   Genes: MetaCyc_GH8G_1174_MONOMER

216. MNXR37999_i, EC 2.7.7.56
   ribonucleoside diphosphate + a tRNA precursor with a 5' extension <=> a tRNA precursor with a 5' extension and a short 3' extension + phosphate  (intracellular)

217. MNXR24313_i, EC 3.1.26.12
   a polycistronic tRNA precursor <=> a tRNA precursor with a 5' extension and a short 3' extension + a polycistronic tRNA precursor  (intracellular)

218. MNXR37998_i, EC 3.1.13.1
   a tRNA precursor with a 5' extension and a long 3' trailer <=> a tRNA precursor with a 5' extension and a short 3' extension + a nucleoside monophosphate  (intracellular)
   Genes: MetaCyc_GH8G_1522_MONOMER

219. MNXR24306_i, EC 3.1.26.12
   a polycistronic tRNA precursor <=> a polycistronic tRNA precursor + a tRNA precursor with a 5' extension and a long 3' trailer  (intracellular)

220. MNXR36914_i, EC 3.2.2.23
   DNA + 2,6-diamino-5-formamido-4-hydroxypyrimidine <=> a DNA containing ring-opened 7-methylguanine + H2O  (intracellular)
   Genes: MetaCyc_GH8G_1179_MONOMER

221. MNXR24114_i, EC 2.7.7.63
   H(+) + an apo glycine-cleavage complex H protein + lipoate + ATP <=> diphosphate(3-) + AMP + a [glycine-cleavage complex H protein] N6-lipoyl-L-lysine  (intracellular)
   Genes: MetaCyc_GH8G_991_MONOMER

222. MNXR62758_i, EC 2.7.7.63
   AMP + a [glycine-cleavage complex H protein] N6-lipoyl-L-lysine <=> an apo glycine-cleavage complex H protein + lipoyl-AMP(1-)  (intracellular)
   Genes: MetaCyc_GH8G_991_MONOMER

223. MNXR63595_i, EC 2.7.7.63
   AMP + a [lipoyl-carrier protein] N6-lipoyl-L-lysine <=> lipoyl-AMP(1-) + lipoylprotein  (intracellular)
   Genes: MetaCyc_GH8G_991_MONOMER

224. MNXR62751_i, EC 3.5.1.-
   H2O + a [lipoyl-carrier protein] N6-lipoyl-L-lysine <=> lipoate + lipoylprotein  (intracellular)

225. MNXR22786_i
   H(+) + ribose-1-arsenate + dihydrolipoate <=> lipoate + aldehydo-D-ribose + arsenite(1-)  (intracellular)
   Genes: MetaCyc_GH8G_1801_MONOMER

226. MNXR24255_i
   beta-D-ribose <=> aldehydo-D-ribose  (intracellular)

227. MNXR5507_i, EC 3.2.2.-
   H2O + cytidine <=> aldehydo-D-ribose + cytosine  (intracellular)

228. MNXR20082_i, EC 3.2.2.7
   H2O + adenosine <=> adenine + aldehydo-D-ribose  (intracellular)

229. MNXR6175_i, EC 3.2.2.3
   H2O + uridine <=> uracil + aldehydo-D-ribose  (intracellular)

230. MNXR24172_i, EC 3.2.2.1
   H2O + guanosine <=> aldehydo-D-ribose + guanine  (intracellular)

231. MNXR63854_i, EC 2.4.2.29
   7-ammoniomethyl-7-deazaguanine + a guanine34 in tRNA <=> a 7-aminomethyl-7-deazaguanosine34 in tRNA + guanine  (intracellular)
   Genes: MetaCyc_GH8G_709_MONOMER

232. MNXR24120_i, EC 2.4.99.17
   2 H(+) + an epoxyqueuosine34 in tRNA + adenine + L-methionine zwitterion <=> a 7-aminomethyl-7-deazaguanosine34 in tRNA + S-adenosyl-L-methionine  (intracellular)
   Genes: MetaCyc_GH8G_709_MONOMER

233. MNXR64212_i, EC 2.1.1.35
   H(+) + S-adenosyl-L-homocysteine + a tRNA containing 5-methyluridine54 <=> S-adenosyl-L-methionine + a tRNA uridine54  (intracellular)
   Genes: MetaCyc_GH8G_1222_MONOMER

234. R02961 (MNXR19359_i), EC 2.1.1.72
   H(+) + DNA-6-Methyl-Amino-Purines + S-adenosyl-L-homocysteine <=> DNA-Adenines + S-adenosyl-L-methionine  (intracellular)
   Genes: MetaCyc_GH8G_673_MONOMER or MetaCyc_GH8G_977_MONOMER

235. MNXR49917_i, EC 1.97.1.4
   S-adenosyl-L-methionine + a reduced flavodoxin + a [formate C acetyltransferase]-glycine <=> a [formate C acetyltransferase]-glycin -2-yl radical + a flavodoxin semiquinone + 5'-deoxyadenosine + L-methionine zwitterion  (intracellular)
   Genes: MetaCyc_GH8G_255_MONOMER or MetaCyc_GH8G_1782_MONOMER

236. MNXR57577_i, EC 4.1.99.17
   3 H(+) + 5'-deoxyadenosine + formate + L-methionine zwitterion + 4-amino-2-methyl-5-phosphonatomethylpyrimidine(2-) + carbon monoxide <=> S-adenosyl-L-methionine + 5-amino-1-(5-phosphonato-D-ribosyl)imidazol-3-ium  (intracellular)

237. MNXR57541_i, EC 2.1.1.221
   H(+) + S-adenosyl-L-homocysteine + N1-methylguanine9 in tRNA <=> guanine9 in tRNA + S-adenosyl-L-methionine  (intracellular)
   Genes: MetaCyc_GH8G_795_MONOMER

238. MNXR57540_i, EC 2.1.1.228
   H(+) + S-adenosyl-L-homocysteine + N1-methylguanine37 in tRNA <=> guanine37 in tRNA + S-adenosyl-L-methionine  (intracellular)
   Genes: MetaCyc_GH8G_795_MONOMER

239. MNXR61481_i, EC 2.1.1.113
   H(+) + S-adenosyl-L-homocysteine + a DNA-N4-methylcytosine <=> DNA-Cytosines + S-adenosyl-L-methionine  (intracellular)
   Genes: MetaCyc_GH8G_673_MONOMER

240. MNXR24845_i, EC 2.1.1.33
   S-adenosyl-L-homocysteine + N7-methylguanine46 in tRNA <=> guanine46 in tRNA + S-adenosyl-L-methionine  (intracellular)
   Genes: MetaCyc_GH8G_378_MONOMER

241. S-adenosyl-L-methionine:fluoride adenosyltransferase (MNXR8095_i), EC 2.5.1.63
   5'-deoxy-5'-fluoroadenosine + L-methionine zwitterion <=> S-adenosyl-L-methionine + fluoride  (intracellular)

242. MNXR49698_i, EC 2.1.1.-
   S-adenosyl-L-homocysteine + a methylated methyl acceptor <=> S-adenosyl-L-methionine + a demethylated methyl acceptor  (intracellular)

243. S-adenosyl-L-methionine:tRNA 5-methylaminomethyl-2-thiouridine methyltransferase (MNXR59168_i), EC 2.1.1.61
   H(+) + S-adenosyl-L-homocysteine + tRNA containing 5-methylaminomethyl-2-thiouridylate <=> S-adenosyl-L-methionine + a tRNA containing 5-aminomethyl-2-thiouridine  (intracellular)
   Genes: MetaCyc_GH8G_1848_MONOMER

244. MNXR57578_i, EC 4.1.99.19
   2 H(+) + 2-iminoacetate + 5'-deoxyadenosine + L-methionine zwitterion + 4-methylphenol + an oxidized electron acceptor <=> S-adenosyl-L-methionine + AH2 + L-tyrosine zwitterion  (intracellular)

245. MNXR62687_i, EC 1.3.99.-
   3-oxo-24-ethyl-cholest-4,24-dien-26-oyl-CoA + AH2 <=> 3-oxo-24-ethyl-cholest-4-en-26-oyl-CoA + an oxidized electron acceptor  (intracellular)

246. MNXR22363_i, EC 6.2.1.-
   2 H(+) + 3-oxo-24-ethyl-cholest-4-en-26-oate + CoA + ATP <=> 3-oxo-24-ethyl-cholest-4-en-26-oyl-CoA + diphosphate(3-) + AMP  (intracellular)

247. MNXR20784_i, EC 6.3.4.5
   H(+) + canavaninosuccinate + diphosphate(3-) + AMP <=> O-ureidohomoserine + ATP + L-aspartate(1-)  (intracellular)
   Genes: MetaCyc_GH8G_1850_MONOMER

248. MNXR22359_i, EC 6.2.1.-
   diphosphate(3-) + AMP + 3,24-dioxocholest-4-en-26-oyl-CoA <=> CoA + ATP + 3,24-dioxo-cholest-4-en-26-oate  (intracellular)

249. MNXR62686_i, EC 3.1.2.-
   2 H(+) + propanoyl-CoA + 3,24-dioxo-cholest-4-en-26-oate <=> 3-oxo-24-(isopropanoyl)-cholest-4,24-dien-26-oyl-CoA + H2O  (intracellular)

250. MNXR22361_i, EC 6.4.1.-
   H(+) + 3-oxo-24-(isopropanoyl)-cholest-4,24-dien-26-oyl-CoA + ADP + phosphate <=> 3-oxo-24-ethyl-cholest-4,24-dien-26-oyl-CoA + ATP + bicarbonate  (intracellular)

251. R07641 (MNXR1067_i), EC 6.3.4.16, 6.3.5.5
   2 H(+) + carbamoyl phosphate(2-) + 2 ADP + phosphate <=> NH4(+) + 2 ATP + bicarbonate  (intracellular)
   Genes: MetaCyc_GH8G_1285_MONOMER or MetaCyc_GH8G_1286_MONOMER

252. MNXR61852_i, EC 6.4.1.2
   H(+) + ADP + phosphate + malonyl-CoA <=> acetyl-CoA(4-) + ATP + bicarbonate  (intracellular)
   Genes: MetaCyc_GH8G_1597_MONOMER or MetaCyc_GH8G_1598_MONOMER or MetaCyc_GH8G_1601_MONOMER

253. MNXR6776_i, EC 4.1.1.31
   oxaloacetate + phosphate <=> bicarbonate + phosphoenolpyruvate  (intracellular)
   Genes: MetaCyc_GH8G_1165_MONOMER

254. MNXR20175_i, EC 6.3.4.14
   H(+) + a carboxylated-biotinylated [BCCP dimer] + ADP + phosphate <=> ATP + bicarbonate + a biotinylated [BCCP dimer]  (intracellular)
   Genes: MetaCyc_GH8G_1599_MONOMER

255. MNXR63875_i, EC 6.4.1.2
   a biotinylated [BCCP dimer] + malonyl-CoA <=> a carboxylated-biotinylated [BCCP dimer] + acetyl-CoA(4-)  (intracellular)
   Genes: MetaCyc_GH8G_1597_MONOMER or MetaCyc_GH8G_1598_MONOMER or MetaCyc_GH8G_1601_MONOMER

256. MNXR37180_i, EC 2.3.1.79
   CoA + 1-O-acetylmaltose <=> acetyl-CoA(4-) + beta-maltose  (intracellular)
   Genes: MetaCyc_GH8G_73_MONOMER

257. MNXR39730_i, EC 2.4.1.25
   beta-D-glucose + alpha-maltotetraose <=> alpha-maltotriose + beta-maltose  (intracellular)
   Genes: MetaCyc_GH8G_122_MONOMER

258. MNXR62566_i, EC 2.4.1.25
   linear maltodextrin + alpha-D-glucose <=> linear maltodextrin + beta-maltose  (intracellular)
   Genes: MetaCyc_GH8G_122_MONOMER

259. 1,4-alpha-D-Glucan:orthophosphate alpha-D-glucosyltransferase (MNXR59286_i), EC 2.4.1.1
   linear maltodextrin + phosphate <=> linear maltodextrin + alpha-D-glucose 1-phosphate(2-)  (intracellular)
   Genes: MetaCyc_GH8G_716_MONOMER or MetaCyc_GH8G_123_MONOMER

260. MNXR61690_i, EC 3.2.1.141
   alpha,alpha-trehalose + linear maltodextrin <=> a maltooligosyl-trehalose  (intracellular)
   Genes: MetaCyc_GH8G_1023_MONOMER

261. MNXR61837_i, EC 5.4.99.15
   linear maltodextrin <=> a maltooligosyl-trehalose  (intracellular)
   Genes: MetaCyc_GH8G_1023_MONOMER

262. MNXR62565_i, EC 3.2.1.-
   starch + H2O <=> D-glucopyranose + linear maltodextrin + beta-maltose  (intracellular)
   Genes: MetaCyc_GH8G_1023_MONOMER

263. MNXR63227_i, EC 3.2.1.68
   H2O + glycogen <=> linear maltodextrin  (intracellular)
   Genes: MetaCyc_GH8G_959_MONOMER

264. MNXR61672_i, EC 3.2.1.1
   starch + H2O <=> glucose + beta-maltose  (intracellular)
   Genes: MetaCyc_GH8G_1023_MONOMER or MetaCyc_GH8G_748_MONOMER

265. MNXR61721_i, EC 3.2.1.70
   H2O + a dextran <=> glucose  (intracellular)
   Genes: MetaCyc_GH8G_1664_MONOMER

266. MNXR39720_i, EC 3.2.1.20
   H2O + alpha-maltotriose <=> beta-maltose + alpha-D-glucose  (intracellular)
   Genes: MetaCyc_GH8G_1023_MONOMER

267. MNXR61972_i, EC 2.4.1.21
   ADP + alpha-D-glucose <=> ADP-D-glucose + alpha-D-glucose  (intracellular)
   Genes: MetaCyc_GH8G_964_MONOMER

268. MNXR63373_i, EC 2.4.1.18
   alpha-D-glucose <=> starch  (intracellular)
   Genes: MetaCyc_GH8G_961_MONOMER

269. MNXR22478_i, EC 3.2.1.1
   starch + H2O <=> a large-branched glucan  (intracellular)
   Genes: MetaCyc_GH8G_1023_MONOMER or MetaCyc_GH8G_748_MONOMER

270. MNXR22479_i, EC 3.2.1.41
   a large-branched glucan + H2O <=> a long-linear glucan  (intracellular)
   Genes: MetaCyc_GH8G_1714_MONOMER or MetaCyc_GH8G_959_MONOMER

271. MNXR37629_i, EC 2.4.1.1
   a long-linear glucan + phosphate <=> a long-linear glucan + alpha-D-glucose 1-phosphate(2-)  (intracellular)
   Genes: MetaCyc_GH8G_716_MONOMER or MetaCyc_GH8G_123_MONOMER

272. MNXR22483_i, EC 2.4.1.25
   a long-linear glucan + alpha-D-glucose <=> a short glucan  (intracellular)
   Genes: MetaCyc_GH8G_122_MONOMER

273. MNXR22480_i, EC 3.2.1.1
   H2O + a long-linear glucan <=> a short glucan  (intracellular)
   Genes: MetaCyc_GH8G_1023_MONOMER or MetaCyc_GH8G_748_MONOMER

274. MNXR37145_i, EC 2.4.1.1
   alpha-maltotetraose + alpha-D-glucose 1-phosphate(2-) <=> glycogen + phosphate  (intracellular)
   Genes: MetaCyc_GH8G_716_MONOMER or MetaCyc_GH8G_123_MONOMER

275. MNXR22897_i, EC 2.4.1.18
   glycogen <=> a glucosylated glycogenin  (intracellular)
   Genes: MetaCyc_GH8G_961_MONOMER

276. MNXR61970_i, EC 2.4.1.18
   alpha-D-glucose <=> glycogen  (intracellular)
   Genes: MetaCyc_GH8G_961_MONOMER

277. MNXR61973_i, EC 2.4.1.1
   limit dextrin + alpha-D-glucose 1-phosphate(2-) <=> glycogen + phosphate  (intracellular)
   Genes: MetaCyc_GH8G_716_MONOMER or MetaCyc_GH8G_123_MONOMER

278. MNXR37839_i, EC 2.4.1.1
   alpha-D-glucose 1-phosphate(2-) <=> a debranched limit dextrin + phosphate  (intracellular)
   Genes: MetaCyc_GH8G_716_MONOMER or MetaCyc_GH8G_123_MONOMER

279. MNXR63884_i, EC 3.2.1.33
   H2O + limit dextrin <=> alpha-maltotetraose + a debranched limit dextrin  (intracellular)
   Genes: MetaCyc_GH8G_1714_MONOMER

280. MNXR19762_i, EC 3.2.1.33
   beta-D-glucose + a debranched limit dextrin <=> a limit dextrin with short branches + H2O  (intracellular)

281. MNXR63669_i, EC 2.4.1.25
   limit dextrin <=> a limit dextrin with short branches  (intracellular)
   Genes: MetaCyc_GH8G_122_MONOMER

282. MNXR39737_i, EC 2.4.1.1
   alpha-maltotriose + alpha-D-glucose 1-phosphate(2-) <=> alpha-maltotetraose + phosphate  (intracellular)
   Genes: MetaCyc_GH8G_716_MONOMER or MetaCyc_GH8G_123_MONOMER

283. MNXR37560_i, EC 2.4.1.1
   a linear malto-oligosaccharide + phosphate <=> a linear malto-oligosaccharide + alpha-D-glucose 1-phosphate(2-)  (intracellular)
   Genes: MetaCyc_GH8G_716_MONOMER or MetaCyc_GH8G_123_MONOMER

284. MNXR63885_i, EC 2.4.1.1
   phosphate + alpha-D-glucose <=> alpha-D-glucose 1-phosphate(2-) + alpha-D-glucose  (intracellular)
   Genes: MetaCyc_GH8G_716_MONOMER or MetaCyc_GH8G_123_MONOMER